# Fatty acid biosynthesis - Prochlorococcus marinus subsp. pastoris CCMP1986
KEGG pathway pmm00061
Organism: Prochlorococcus marinus subsp. pastoris CCMP1986 (Prokaryotes > Bacteria > Cyanobacteriota > Prochlorococcus)
The steps and any description are KEGG's general ones. This genome's genes are matched to them by orthology.
Class: Metabolism > Lipid metabolism

## Fatty acid biosynthesis, elongation (module M00083, complete in this genome)
1) Acetyl-[acyl-carrier protein] + Malonyl-[acyl-carrier protein] => Acetoacetyl-[acp]. Acetyl-[acyl-carrier protein] + Malonyl-[acyl-carrier protein] <=> Acetoacetyl-[acp] + CO2 + Acyl-carrier protein (R04355, EC 2.3.1.179). Catalysed by 3-oxoacyl-[acyl-carrier-protein] synthase II: fabF (PMM1609).
2) Acetoacetyl-[acp] <=> (3R)-3-Hydroxybutanoyl-[acyl-carrier protein]. (3R)-3-Hydroxybutanoyl-[acyl-carrier protein] + NADP+ <=> Acetoacetyl-[acp] + NADPH + H+ (R04533, EC 1.1.1.100). Catalysed by 3-oxoacyl-[acyl-carrier protein] reductase: fabG (PMM0453).
3) (3R)-3-Hydroxybutanoyl-[acyl-carrier protein] <=> But-2-enoyl-[acyl-carrier protein]. (3R)-3-Hydroxybutanoyl-[acyl-carrier protein] <=> But-2-enoyl-[acyl-carrier protein] + H2O (R04428, EC 4.2.1.59). Catalysed by 3-hydroxyacyl-[acyl-carrier-protein] dehydratase: PMM1336.
4) But-2-enoyl-[acyl-carrier protein] <=> Butyryl-[acp]. Butyryl-[acp] + NAD+ <=> But-2-enoyl-[acyl-carrier protein] + NADH + H+ (R04429, EC 1.3.1.9). Catalysed by enoyl-[acyl-carrier protein] reductase I: fabI (PMM0282). Alternatively: Butyryl-[acp] + NADP+ <=> But-2-enoyl-[acyl-carrier protein] + NADPH + H+ (R04430, EC 1.3.1.10). Catalysed by enoyl-[acyl-carrier protein] reductase I: fabI.
5) Butyryl-[acp] + Malonyl-[acyl-carrier protein] => 3-Oxohexanoyl-[acp]. Butyryl-[acp] + Malonyl-[acyl-carrier protein] <=> 3-Oxohexanoyl-[acp] + CO2 + Acyl-carrier protein (R04952, EC 2.3.1.179). Catalysed by 3-oxoacyl-[acyl-carrier-protein] synthase II: fabF.
6) 3-Oxohexanoyl-[acp] <=> (3R)-3-Hydroxyhexanoyl-[acyl-carrier protein]. (3R)-3-Hydroxyhexanoyl-[acyl-carrier protein] + NADP+ <=> 3-Oxohexanoyl-[acp] + NADPH + H+ (R04953, EC 1.1.1.100). Catalysed by 3-oxoacyl-[acyl-carrier protein] reductase: fabG.
7) (3R)-3-Hydroxyhexanoyl-[acyl-carrier protein] <=> trans-Hex-2-enoyl-[acp]. (3R)-3-Hydroxyhexanoyl-[acyl-carrier protein] <=> trans-Hex-2-enoyl-[acp] + H2O (R04954, EC 4.2.1.59). Catalysed by 3-hydroxyacyl-[acyl-carrier-protein] dehydratase: PMM1336.
8) trans-Hex-2-enoyl-[acp] <=> Hexanoyl-[acp]. Hexanoyl-[acp] + NAD+ <=> trans-Hex-2-enoyl-[acp] + NADH + H+ (R04955, EC 1.3.1.9). Catalysed by enoyl-[acyl-carrier protein] reductase I: fabI. Alternatively: Hexanoyl-[acp] + NADP+ <=> trans-Hex-2-enoyl-[acp] + NADPH + H+ (R04956, EC 1.3.1.10). Catalysed by enoyl-[acyl-carrier protein] reductase I: fabI.
9) Hexanoyl-[acp] + Malonyl-[acyl-carrier protein] => 3-Oxooctanoyl-[acp]. Hexanoyl-[acp] + Malonyl-[acyl-carrier protein] <=> 3-Oxooctanoyl-[acp] + CO2 + Acyl-carrier protein (R04957, EC 2.3.1.179). Catalysed by 3-oxoacyl-[acyl-carrier-protein] synthase II: fabF.
10) 3-Oxooctanoyl-[acp] <=> (3R)-3-Hydroxyoctanoyl-[acyl-carrier protein]. (3R)-3-Hydroxyoctanoyl-[acyl-carrier protein] + NADP+ <=> 3-Oxooctanoyl-[acp] + NADPH + H+ (R04536, EC 1.1.1.100). Catalysed by 3-oxoacyl-[acyl-carrier protein] reductase: fabG.
11) (3R)-3-Hydroxyoctanoyl-[acyl-carrier protein] <=> trans-Oct-2-enoyl-[acp]. (3R)-3-Hydroxyoctanoyl-[acyl-carrier protein] <=> trans-Oct-2-enoyl-[acp] + H2O (R04537, EC 4.2.1.59). Catalysed by 3-hydroxyacyl-[acyl-carrier-protein] dehydratase: PMM1336.
12) trans-Oct-2-enoyl-[acp] <=> Octanoyl-[acp]. Octanoyl-[acp] + NAD+ <=> trans-Oct-2-enoyl-[acp] + NADH + H+ (R04958, EC 1.3.1.9). Catalysed by enoyl-[acyl-carrier protein] reductase I: fabI. Alternatively: Octanoyl-[acp] + NADP+ <=> trans-Oct-2-enoyl-[acp] + NADPH + H+ (R04959, EC 1.3.1.10). Catalysed by enoyl-[acyl-carrier protein] reductase I: fabI.
13) Octanoyl-[acp] + Malonyl-[acyl-carrier protein] => 3-Oxodecanoyl-[acp]. Octanoyl-[acp] + Malonyl-[acyl-carrier protein] <=> 3-Oxodecanoyl-[acp] + CO2 + Acyl-carrier protein (R04960, EC 2.3.1.179). Catalysed by 3-oxoacyl-[acyl-carrier-protein] synthase II: fabF.
14) 3-Oxodecanoyl-[acp] <=> (3R)-3-Hydroxydecanoyl-[acyl-carrier protein]. (3R)-3-Hydroxydecanoyl-[acyl-carrier protein] + NADP+ <=> 3-Oxodecanoyl-[acp] + NADPH (R04534, EC 1.1.1.100). Catalysed by 3-oxoacyl-[acyl-carrier protein] reductase: fabG.
15) (3R)-3-Hydroxydecanoyl-[acyl-carrier protein] <=> trans-Dec-2-enoyl-[acp]. (3R)-3-Hydroxydecanoyl-[acyl-carrier protein] <=> trans-Dec-2-enoyl-[acp] + H2O (R04535, EC 4.2.1.59). Catalysed by 3-hydroxyacyl-[acyl-carrier-protein] dehydratase: PMM1336.
16) trans-Dec-2-enoyl-[acp] <=> Decanoyl-[acp]. Decanoyl-[acp] + NAD+ <=> trans-Dec-2-enoyl-[acp] + NADH + H+ (R04961, EC 1.3.1.9). Catalysed by enoyl-[acyl-carrier protein] reductase I: fabI. Alternatively: Decanoyl-[acp] + NADP+ <=> trans-Dec-2-enoyl-[acp] + NADPH + H+ (R04962, EC 1.3.1.10). Catalysed by enoyl-[acyl-carrier protein] reductase I: fabI.
17) Decanoyl-[acp] + Malonyl-[acyl-carrier protein] => 3-Oxododecanoyl-[acp]. Decanoyl-[acp] + Malonyl-[acyl-carrier protein] <=> 3-Oxododecanoyl-[acp] + CO2 + Acyl-carrier protein (R04963, EC 2.3.1.179). Catalysed by 3-oxoacyl-[acyl-carrier-protein] synthase II: fabF.
18) 3-Oxododecanoyl-[acp] <=> (3R)-3-Hydroxydodecanoyl-[acyl-carrier protein]. (3R)-3-Hydroxydodecanoyl-[acyl-carrier protein] + NADP+ <=> 3-Oxododecanoyl-[acp] + NADPH + H+ (R04964, EC 1.1.1.100). Catalysed by 3-oxoacyl-[acyl-carrier protein] reductase: fabG.
19) (3R)-3-Hydroxydodecanoyl-[acyl-carrier protein] <=> trans-Dodec-2-enoyl-[acp]. (3R)-3-Hydroxydodecanoyl-[acyl-carrier protein] <=> trans-Dodec-2-enoyl-[acp] + H2O (R04965, EC 4.2.1.59). Catalysed by 3-hydroxyacyl-[acyl-carrier-protein] dehydratase: PMM1336.
20) trans-Dodec-2-enoyl-[acp] <=> Dodecanoyl-[acyl-carrier protein]. Dodecanoyl-[acyl-carrier protein] + NAD+ <=> trans-Dodec-2-enoyl-[acp] + NADH + H+ (R04724, EC 1.3.1.9). Catalysed by enoyl-[acyl-carrier protein] reductase I: fabI. Alternatively: Dodecanoyl-[acyl-carrier protein] + NADP+ <=> trans-Dodec-2-enoyl-[acp] + NADPH + H+ (R04725, EC 1.3.1.10). Catalysed by enoyl-[acyl-carrier protein] reductase I: fabI.
21) Dodecanoyl-[acyl-carrier protein] + Malonyl-[acyl-carrier protein] => 3-Oxotetradecanoyl-[acp]. Dodecanoyl-[acyl-carrier protein] + Malonyl-[acyl-carrier protein] <=> 3-Oxotetradecanoyl-[acp] + CO2 + Acyl-carrier protein (R04726, EC 2.3.1.179). Catalysed by 3-oxoacyl-[acyl-carrier-protein] synthase II: fabF.
22) 3-Oxotetradecanoyl-[acp] <=> (3R)-3-Hydroxytetradecanoyl-[acyl-carrier protein]. (3R)-3-Hydroxytetradecanoyl-[acyl-carrier protein] + NADP+ <=> 3-Oxotetradecanoyl-[acp] + NADPH + H+ (R04566, EC 1.1.1.100). Catalysed by 3-oxoacyl-[acyl-carrier protein] reductase: fabG.
23) (3R)-3-Hydroxytetradecanoyl-[acyl-carrier protein] <=> trans-Tetradec-2-enoyl-[acp]. (3R)-3-Hydroxytetradecanoyl-[acyl-carrier protein] <=> trans-Tetradec-2-enoyl-[acp] + H2O (R04568, EC 4.2.1.59). Catalysed by 3-hydroxyacyl-[acyl-carrier-protein] dehydratase: PMM1336.
24) trans-Tetradec-2-enoyl-[acp] <=> Tetradecanoyl-[acp]. Tetradecanoyl-[acp] + NAD+ <=> trans-Tetradec-2-enoyl-[acp] + NADH + H+ (R04966, EC 1.3.1.9). Catalysed by enoyl-[acyl-carrier protein] reductase I: fabI. Alternatively: Tetradecanoyl-[acp] + NADP+ <=> trans-Tetradec-2-enoyl-[acp] + NADPH + H+ (R04967, EC 1.3.1.10). Catalysed by enoyl-[acyl-carrier protein] reductase I: fabI.
25) Tetradecanoyl-[acp] + Malonyl-[acyl-carrier protein] => 3-Oxohexadecanoyl-[acp]. Tetradecanoyl-[acp] + Malonyl-[acyl-carrier protein] <=> 3-Oxohexadecanoyl-[acp] + CO2 + Acyl-carrier protein (R04968, EC 2.3.1.179). Catalysed by 3-oxoacyl-[acyl-carrier-protein] synthase II: fabF.
26) 3-Oxohexadecanoyl-[acp] <=> (3R)-3-Hydroxypalmitoyl-[acyl-carrier protein]. (3R)-3-Hydroxypalmitoyl-[acyl-carrier protein] + NADP+ <=> 3-Oxohexadecanoyl-[acp] + NADPH + H+ (R04543, EC 1.1.1.100). Catalysed by 3-oxoacyl-[acyl-carrier protein] reductase: fabG.
27) (3R)-3-Hydroxypalmitoyl-[acyl-carrier protein] <=> trans-Hexadec-2-enoyl-[acp]. (3R)-3-Hydroxypalmitoyl-[acyl-carrier protein] <=> trans-Hexadec-2-enoyl-[acp] + H2O (R04544, EC 4.2.1.59). Catalysed by 3-hydroxyacyl-[acyl-carrier-protein] dehydratase: PMM1336.
28) trans-Hexadec-2-enoyl-[acp] <=> Hexadecanoyl-[acp]. Hexadecanoyl-[acp] + NAD+ <=> trans-Hexadec-2-enoyl-[acp] + NADH + H+ (R04969, EC 1.3.1.9). Catalysed by enoyl-[acyl-carrier protein] reductase I: fabI. Alternatively: Hexadecanoyl-[acp] + NADP+ <=> trans-Hexadec-2-enoyl-[acp] + NADPH + H+ (R04970, EC 1.3.1.10). Catalysed by enoyl-[acyl-carrier protein] reductase I: fabI.

## Fatty acid biosynthesis, initiation (module M00082, complete in this genome)
1) Acetyl-CoA <=> Malonyl-CoA. ATP + Acetyl-CoA + HCO3- <=> ADP + Orthophosphate + Malonyl-CoA (R00742, EC 6.4.1.2). Catalysed by acetyl-CoA carboxylase, biotin carboxylase subunit: accC (PMM0060); acetyl-CoA carboxylase carboxyl transferase subunit alpha: accA (PMM0534); acetyl-CoA carboxylase carboxyl transferase subunit beta: accD (PMM0784); acetyl-CoA carboxylase biotin carboxyl carrier protein: accB (PMM0027).
2) Malonyl-CoA => Malonyl-[acyl-carrier protein]. Malonyl-CoA + Acyl-carrier protein <=> CoA + Malonyl-[acyl-carrier protein] (R01626, EC 2.3.1.39). Catalysed by [acyl-carrier-protein] S-malonyltransferase: fabD (PMM0137).
3) From the substrate of step 1: Acetyl-CoA => Acetyl-[acyl-carrier protein]. Reaction R01624. No gene is listed for this step.
4) Acetyl-[acyl-carrier protein] + Malonyl-[acyl-carrier protein] => Acetoacetyl-[acp]. Reaction R04355 (fabF), as in step 1 of module M00083.
* Alternative to steps 3-4: Acetyl-CoA + Malonyl-[acyl-carrier protein] => Acetoacetyl-[acp]. Acetyl-CoA + Malonyl-[acyl-carrier protein] <=> Acetoacetyl-[acp] + CoA + CO2 (R10707, EC 2.3.1.180). Catalysed by 3-oxoacyl-[acyl-carrier-protein] synthase III: fabH (PMM0136).

## Further reactions
* Hexadecanoic acid => Palmitoyl-CoA. ATP + Hexadecanoic acid + CoA <=> AMP + Palmitoyl-CoA + Diphosphate (R01280, EC 6.2.1.3). Catalysed by long-chain-fatty-acid---CoA ligase: fadD (PMM0402).
* Acyl-[acyl-carrier protein] + Malonyl-[acyl-carrier protein] => 3-Oxoacyl-[acyl-carrier protein]. Acyl-[acyl-carrier protein] + Malonyl-[acyl-carrier protein] <=> 3-Oxoacyl-[acyl-carrier protein] + CO2 + Acyl-carrier protein (R02768, EC 2.3.1.179). Catalysed by 3-oxoacyl-[acyl-carrier-protein] synthase II: fabF.
* 3-Oxoacyl-[acyl-carrier protein] <=> (3R)-3-Hydroxyacyl-[acyl-carrier protein]. (3R)-3-Hydroxyacyl-[acyl-carrier protein] + NADP+ <=> 3-Oxoacyl-[acyl-carrier protein] + NADPH + H+ (R02767, EC 1.1.1.100). Catalysed by 3-oxoacyl-[acyl-carrier protein] reductase: fabG.
* (3R)-3-Hydroxyacyl-[acyl-carrier protein] <=> trans-2,3-Dehydroacyl-[acyl-carrier protein]. (3R)-3-Hydroxyacyl-[acyl-carrier protein] <=> trans-2,3-Dehydroacyl-[acyl-carrier protein] + H2O (R10208, EC 4.2.1.59). Catalysed by 3-hydroxyacyl-[acyl-carrier-protein] dehydratase: PMM1336.
* trans-2,3-Dehydroacyl-[acyl-carrier protein] <=> Acyl-[acyl-carrier protein]. Acyl-[acyl-carrier protein] + NAD+ <=> trans-2,3-Dehydroacyl-[acyl-carrier protein] + NADH + H+ (R01403, EC 1.3.1.9). Catalysed by enoyl-[acyl-carrier protein] reductase I: fabI.
* trans-2,3-Dehydroacyl-[acyl-carrier protein] <=> Acyl-[acyl-carrier protein]. Acyl-[acyl-carrier protein] + NADP+ <=> trans-2,3-Dehydroacyl-[acyl-carrier protein] + NADPH + H+ (R01404, EC 1.3.1.10). Catalysed by enoyl-[acyl-carrier protein] reductase I: fabI.
* Hexadecanoyl-[acp] + Malonyl-[acyl-carrier protein] => 3-Oxostearoyl-[acp]. Hexadecanoyl-[acp] + Malonyl-[acyl-carrier protein] <=> 3-Oxostearoyl-[acp] + Acyl-carrier protein + CO2 (R07762, EC 2.3.1.179). Catalysed by 3-oxoacyl-[acyl-carrier-protein] synthase II: fabF.
* 3-Oxostearoyl-[acp] <=> (3R)-3-Hydroxyoctadecanoyl-[acyl-carrier protein]. 3-Oxostearoyl-[acp] + NADPH + H+ <=> (3R)-3-Hydroxyoctadecanoyl-[acyl-carrier protein] + NADP+ (R07763, EC 1.1.1.100). Catalysed by 3-oxoacyl-[acyl-carrier protein] reductase: fabG.
* (3R)-3-Hydroxyoctadecanoyl-[acyl-carrier protein] <=> (2E)-Octadecenoyl-[acp]. (3R)-3-Hydroxyoctadecanoyl-[acyl-carrier protein] <=> (2E)-Octadecenoyl-[acp] + H2O (R07764, EC 2.3.1.-, 4.2.1.-). Catalysed by 3-hydroxyacyl-[acyl-carrier-protein] dehydratase: PMM1336.
* (2E)-Octadecenoyl-[acp] <=> Octadecanoyl-[acyl-carrier protein]. (2E)-Octadecenoyl-[acp] + NADH + H+ <=> Octadecanoyl-[acyl-carrier protein] + NAD+ (R07765, EC 1.3.1.9). Catalysed by enoyl-[acyl-carrier protein] reductase I: fabI.
* Long-chain fatty acid => Long-chain acyl-CoA. ATP + Long-chain fatty acid + CoA <=> AMP + Diphosphate + Long-chain acyl-CoA (R00390, EC 6.2.1.3). Catalysed by long-chain-fatty-acid---CoA ligase: fadD.

## Other genes on the map
* acpP (PMM1608): acyl carrier protein (ACP) [K02078]

## Modules complete in this genome
* beta-Oxidation, acyl-CoA synthesis (M00086)
* Fatty acid biosynthesis, initiation (M00082)
* Fatty acid biosynthesis, elongation (M00083)
